Reactions with no subsystem in Eubacterium sp. CAG:251 (part 2 of 2)
Subsystem of 1262886.0 (lanl/friendlyNets), a genome-scale metabolic model of Eubacterium sp. CAG:251. It holds 189 reactions and 151 genes.

reaction | equation | compartment | EC | gene rule | PMID
fatty-acid--CoA ligase (octadecenoate) | ATP + CoA + octadecenoate => Octadecenoyl-CoA + PPi + AMP | cytosol | - | CDC32535.1 | -
1-tetradecanoyl-sn-glycerol 3-phosphate O-acyltransferase (n-C14:0) | Myristoyl-ACP + 1-tetradecanoyl-sn-glycerol 3-phosphate + H+ => ACP + 1,2-ditetradecanoyl-sn-glycerol 3-phosphate | cytosol | 2.3.1.51 | CDC33447.1 | -
CDP-diacylglycerol synthetase (n-C14:0) | CTP + 1,2-ditetradecanoyl-sn-glycerol 3-phosphate => PPi + H+ + CDP-1,2-ditetradecanoylglycerol | cytosol | 2.7.7.41 | CDC33067.1 | -
isohexadecanoyl-phosphatidate cytidylyltransferase | CTP + 1,2-diisohexadecanoyl-sn-glycerol 3-phosphate => CDP-1,2-diisohexadecanoylglycerol + PPi + H+ | cytosol | 2.7.7.41 | CDC33067.1 | -
Lactose galactohydrolase | LACT + H2O <=> D-Glucose + Galactose | cytosol | 3.2.1.108, 3.2.1.23 | CDC32347.1 or CDC33707.1 or CDC32408.1 or CDC33528.1 or CDC33396.1 | -
Maltodextrin glucosidase (maltopentaose) | Maltopentaose + H2O <=> Maltotetraose + D-Glucose | cytosol | - | CDC33522.1 | -
Maltodextrin glucosidase (maltohexaose) | H2O + Maltohexaose <=> D-Glucose + Maltopentaose | cytosol | - | CDC33522.1 | -
Amylomaltase (maltohexaose) | Maltose + Maltohexaose <=> Maltoheptaose + D-Glucose | cytosol | 2.4.1.25 | CDC33570.1 or CDC33288.1 | -
Maltodextrin phosphorylase (maltopentaose) | Phosphate + Maltopentaose <=> Glucose-1-phosphate + Maltotetraose | cytosol | - | CDC33631.1 or CDC33287.1 | -
1,4-alpha-glucan-branching enzyme | Phosphate + Glycogen <=> Glucose-1-phosphate + glycogen(n-1) | cytosol | - | CDC33631.1 or CDC33287.1 | -
Maltodextrin phosphorylase (maltohexaose) | Phosphate + Maltohexaose <=> Glucose-1-phosphate + Maltopentaose | cytosol | - | CDC33631.1 or CDC33287.1 | -
glycogen synthase (ADPGlc) | glycogen(n-1) + ADPglucose <=> Glycogen + ADP | cytosol | 2.4.1.21 | CDC32554.1 | -
CDP-diacylglycerol synthetase (n-C14:1) | 1,2-ditetradec-7-enoyl-sn-glycerol 3-phosphate + CTP => CDP-1,2-ditetradec-7-enoylglycerol + PPi + H+ | cytosol | 2.7.7.41 | CDC33067.1 | -
O3-acetyl-L-serine:thiosulfate 2-amino-2-carboxyethyltransferase (reducing, L-cysteine-forming) | H2S2O3 + O-Acetyl-L-serine + trdrd => Acetate + Sulfite + L-Cysteine + H+ + trdox | cytosol | 2.5.1.47, 2.5.1.49 | CDC33373.1 | -
TECA4S | 30 UDP-glucose + 30 UDP-N-acetyl-D-galactosamine + H2O <=> tcam + 30 UDP + 30 H+ + 30 UMP | cytosol | - | CDC32904.1 | -
NAD kinase (dTTP) | TTP + NAD => dTDP + NADP + H+ | cytosol | 2.7.1.23 | CDC32229.1 | -
methionyl aminopeptidase | gly-pro-L + H2O => Glycine + L-Proline | cytosol | - | CDC32120.1 or CDC33654.1 | -
FACOAL150(anteiso) | fa4 + ATP + CoA => fa4coa + PPi + AMP | cytosol | 6.2.1.3 | CDC32535.1 | -
isotetradecanoyl-phosphatidate cytidylyltransferase | 1,2-diisotetradecanoyl-sn-glycerol 3-phosphate + CTP => CDP-1,2-diisotetradecanoylglycerol + PPi + H+ | cytosol | 2.7.7.41 | CDC33067.1 | -
lactate oxidation | L-Lactate + Ubiquinone-8 => Ubiquinol-8 + Pyruvate | cytosol | 1.1.2.3 | CDC33697.1 or CDC32461.1 | -
UTP:pyruvate 2-O-phosphotransferase | UTP + Pyruvate => UDP + Phosphoenolpyruvate + H+ | cytosol | 2.7.1.40 | CDC33419.1 | -
pyruvate ferredoxin oxidoreductase | Reducedferredoxin + CO2 + Acetyl-CoA + H+ <=> Oxidizedferredoxin + CoA + Pyruvate | cytosol | 1.2.7.1 | CDC33768.1 | -
CTP:pyruvate 2-O-phosphotransferase | Pyruvate + CTP => Phosphoenolpyruvate + H+ + CDP | cytosol | 2.7.1.40 | CDC33419.1 | -
2-Acetolactate pyruvate-lyase (carboxylating) | Pyruvate + 2-Hydroxyethyl-ThPP => TPP + ALCTT | cytosol | 2.2.1.6 | - | -
(S)-2-Aceto-2-hydroxybutanoate pyruvate-lyase (carboxylating) | 2-Oxobutyrate + 2-Hydroxyethyl-ThPP <=> TPP + 2-Aceto-2-hydroxybutanoate | cytosol | 2.2.1.6 | CDC33337.1 and CDC33338.1 | -
pyruvate carboxylase | H2O + ATP + CO2 + Pyruvate => ADP + Phosphate + Oxaloacetate + 2 H+ | cytosol | - | - | -
isoheptadecanoyl-lipoteichoic acid synthesis (n=24), linked, unsubstituted | Diglucosyl-1,2 diisoheptadecanoylglycerol + 24 CDPglycerol <=> Isoheptadecanoyllipoteichoic acid (n=24), linked, unsubstituted + 24 CMP + 24 H+ | cytosol | 2.7.8.12 | CDC32395.1 | -
Undecaprenyl-diphospho-N-acetylmuramoyl-(N-acetylglucosamine)- | Undecaprenyl-diphospho-N-acetylmuramoyl-(N-acetylglucosamine)-L-alanyl-D-glutamyl-L-lysyl-D-alanyl-D-alanine + ATP + NH3 => Undecaprenyl-diphospho-N-acetylmuramoyl-(N-acetylglucosamine)-L-alanyl-D-glutaminyl-L-lysyl-D-alanyl-D-alanine + ADP + Phosphate + H+ | cytosol | 6.3.1.2 | CDC33366.1 | -
guanylate kinase (GMP:dATP) | H+ + dATP + GMP <=> GDP + dADP | cytosol | - | CDC32315.1 | -
RNA transcription | => RNA transcription | cytosol | - | (CDC33740.1 or CDC33741.1) and CDC33138.1 and CDC33032.1 and CDC32500.1 and CDC32114.1 and (CDC33740.1 or CDC33741.1) and CDC33482.1 | -
murein D,D-carboxypeptidase (murein5p4p) (periplasm) | two linked disacharide pentapeptide and tetrapeptide murein units (uncrosslinked, middle of chain) + H2O <=> D-Alanine + two linked disacharide tetrapeptide murein units (uncrosslinked, middle of chain) | cytosol | 3.4.16.4 | CDC33662.1 or CDC32281.1 or CDC33005.1 | -
murein D,D-carboxypeptidase (murein5px4p) (periplasm) | two disacharide linked murein units, pentapeptide crosslinked tetrapeptide (A2pm->D-ala) (middle of chain) + H2O <=> D-Alanine + two disacharide linked murein units, tetrapeptide corsslinked tetrapeptide (A2pm->D-ala) (middle of chain) | cytosol | 3.4.16.4 | CDC33662.1 or CDC32281.1 or CDC33005.1 | -
D-alanine-poly(phosphoribitol) ligase | 45 ATP + 45 D-Alanine + Prenol-45n teichoic acid => 45 PPi + 45 AMP + 90 H+ + Prenol-45n teichoic acid-alanine substituted | cytosol | 6.1.1.13 | - | -
stearoyl-lipoteichoic acid synthesis (n=24), unlinked, D-alanine substituted | 24 ATP + 24 D-Alanine + Stearoyllipoteichoic acid (n=24), linked, unsubstituted => 24 PPi + 24 AMP + 48 H+ + Stearoyllipoteichoic acid (n=24), linked, D-alanine substituted | cytosol | - | - | -
murein D,D-endopeptidase (murein4px4p) (periplasm) | two disacharide linked murein units, tetrapeptide corsslinked tetrapeptide (A2pm->D-ala) (middle of chain) + H2O <=> two linked disacharide tetrapeptide murein units (uncrosslinked, middle of chain) | cytosol | - | CDC33662.1 or CDC32281.1 or CDC33005.1 | -
CDP-diacylglycerol synthetase (n-C12:0) | 1,2-didodecanoyl-sn-glycerol 3-phosphate + CTP => CDP-1,2-didodecanoylglycerol + PPi + H+ | cytosol | 2.7.7.41 | CDC33067.1 | -
aminopeptidase | Ala-Leu + H2O => L-Leucine + L-Alanine | cytosol | 3.4.13.18 | CDC32120.1 or CDC33654.1 | -
isotetradecanoyl-lipoteichoic acid synthesis (n=24), linked, unsubstituted | Diglucosyl-1,2 diisotetradecanoylglycerol + 24 CDPglycerol <=> Isotetradecanoyllipoteichoic acid (n=24), linked, unsubstituted + 24 CMP + 24 H+ | cytosol | 2.7.8.12 | CDC32395.1 | -
FACOAL170(anteiso) | fa12 + ATP + CoA => fa12coa + PPi + AMP | cytosol | 6.2.1.3 | CDC32535.1 | -
Protein biosynthesis | => Protein biosynthesis | cytosol | - | (CDC32362.1 and CDC32637.1 and CDC33745.1 and CDC33461.1 and CDC32245.1 and CDC33387.1 and CDC32138.1 and CDC33591.1 and CDC32124.1 and CDC32126.1 and CDC33050.1 and CDC32456.1 and CDC33424.1 and CDC33214.1 and CDC32117.1 and CDC33766.1 and (CDC33014.1 or CDC32361.1) and CDC32134.1 and CDC32276.1 and CDC33423.1 and CDC32137.1 and CDC32142.1 and CDC33012.1 and CDC33767.1 and CDC32141.1 and CDC32760.1 and CDC32232.1 and CDC32856.1 and CDC32131.1 and CDC33011.1 and CDC33139.1 and CDC33202.1 and CDC33375.1 and CDC32139.1 and CDC33013.1 and CDC32129.1 and CDC33580.1 and CDC32123.1 and CDC32996.1 and CDC32140.1 and CDC33041.1 and CDC33392.1 and CDC33700.1 and CDC32135.1 and CDC32311.1 and CDC32866.1 and CDC32132.1 and CDC32749.1 and CDC33388.1 and CDC32127.1 and CDC32128.1 and CDC33463.1 and CDC32118.1 and CDC33738.1 and CDC33294.1 and CDC32448.1 and CDC32125.1 and CDC32113.1 and CDC32115.1 and CDC33598.1 and CDC32291.1 and CDC32239.1 and CDC33739.1 and CDC33295.1 and CDC32116.1 and CDC32136.1 and CDC33128.1 and CDC32133.1 and CDC33589.1 and CDC32130.1) or CDC33386.1 or CDC33200.1 or CDC33389.1 | -
CDP-diacylglycerol synthetase (n-C16:1) | 1,2-dihexadec-9-enoyl-sn-glycerol 3-phosphate + CTP => CDP-1,2-dihexadec-9-enoylglycerol + PPi + H+ | cytosol | 2.7.7.41 | CDC33067.1 | -
anteisopentadecanoyl-phosphatidate cytidylyltransferase | 1,2-dianteisopentadecanoyl-sn-glycerol 3-phosphate + CTP => PPi + H+ + CDP-1,2-dianteisopentadecanoylglycerol | cytosol | 2.7.7.41 | CDC33067.1 | -
N-Acetyl-D-glucosamine(anhydrous)N-Acetylmuramyl-tripeptide amidase | N-Acetyl-D-glucosamine(anhydrous)N-Acetylmuramyl-tripeptide + H2O <=> L-alanine-D-glutamate-meso-2,6-diaminoheptanedioate + N-Acetyl-D-glucosamine(anhydrous)N-Acetylmuramic acid | cytosol | - | CDC32272.1 | -
anhydrous-N-Acetylmuramyl-tripeptide amidase | 1,6-anhydrous-N-Acetylmuramyl-tripeptide + H2O <=> 1,6-anhydrous-N-Acetylmuramate + L-alanine-D-glutamate-meso-2,6-diaminoheptanedioate | cytosol | - | CDC32272.1 | -
anhydrous-N-Acetylmuramyl-tetrapeptide amidase | 1,6-anhydrous-N-Acetylmuramyl-tetrapeptide + H2O <=> L-alanine-D-glutamate-meso-2,6-diaminoheptanedioate-D-alanine + 1,6-anhydrous-N-Acetylmuramate | cytosol | - | CDC32272.1 | -
N-Acetyl-D-glucosamine(anhydrous)N-Acetylmuramyl-tetrapeptide amidase | N-Acetyl-D-glucosamine(anhydrous)N-Acetylmuramyl-tetrapeptide + H2O <=> L-alanine-D-glutamate-meso-2,6-diaminoheptanedioate-D-alanine + N-Acetyl-D-glucosamine(anhydrous)N-Acetylmuramic acid | cytosol | - | CDC32272.1 | -
Lysophospholipase L2 (2-acylglycerophosphoglycerol, n-C14:1) | 2-Acyl-sn-glycero-3-phosphoglycerol tetradec-7-enoyl + H2O => H+ + Glycerophosphoglycerol + tetradecenoate | cytosol | 3.1.1.5 | CDC33588.1 | -
1-Deoxy-D-xylulose kinase | 1-Deoxy-D-xylulose + ATP => ADP + H+ + 1-deoxy-D-xylulose5-phosphate | cytosol | 2.7.1.- | CDC33660.1 | -
1-octadec-7-enoyl-sn-glycerol 3-phosphate O-acyltransferase (n-C18:1) | Octadecenoyl-ACP + H+ + 1-octadec-11-enoyl-sn-glycerol 3-phosphate => 1,2-dioctadec-11-enoyl-sn-glycerol 3-phosphate + ACP | cytosol | 2.3.1.51 | CDC33447.1 | -
CDP-diacylglycerol synthetase (n-C18:1) | CTP + 1,2-dioctadec-11-enoyl-sn-glycerol 3-phosphate => PPi + H+ + CDP-1,2-dioctadec-11-enoylglycerol | cytosol | 2.7.7.41 | CDC33067.1 | -
anteisoheptadecanoyl-phosphatidate cytidylyltransferase | 1,2-dianteisoheptadecanoyl-sn-glycerol 3-phosphate + CTP => CDP-1,2-dianteisoheptadecanoylglycerol + PPi + H+ | cytosol | 2.7.7.41 | CDC33067.1 | -
L-Lactate dehydrogenase (menaquinone) | Menaquinone 8 + L-Lactate => Menaquinol 8 + Pyruvate | cytosol | 1.1.2.3 | CDC33697.1 or CDC32461.1 | -
anteisopentadecanoyl-lipoteichoic acid synthesis (n=24), linked, unsubstituted | Diglucosyl-1,2 dianteisopentadecanoylglycerol + 24 CDPglycerol <=> Anteisopentadecanoyllipoteichoic acid (n=24), linked, unsubstituted + 24 CMP + 24 H+ | cytosol | 2.7.8.12 | CDC32395.1 | -
anteisoheptadecanoyl-lipoteichoic acid synthesis (n=24), linked, unsubstituted | Diglucosyl-1,2 dianteisoheptadecanoylglycerol + 24 CDPglycerol <=> Anteisoheptadecanoyllipoteichoic acid (n=24), linked, unsubstituted + 24 CMP + 24 H+ | cytosol | 2.7.8.12 | CDC32395.1 | -
D-mannose-6-phosphate aldose-ketose-isomerase | D-mannose-6-phosphate <=> D-fructose-6-phosphate | cytosol | 5.3.1.8 | CDC33443.1 | -
D-glucose-6-phosphate aldose-ketose-isomerase | D-glucose-6-phosphate <=> D-fructose-6-phosphate | cytosol | 5.3.1.9 | CDC32280.1 | -
Lysophospholipase L2 (2-acylglycerophosphoethanolamine, n-C14:1) | 2-Acyl-sn-glycero-3-phosphoethanolamine tetradec-7-enoyl + H2O => H+ + Glycerophosphoethanolamine + tetradecenoate | cytosol | 3.1.1.5 | CDC33588.1 | -
ATP:5-dehydro-2-deoxy-D-gluconate 6-phosphotransferase | ATP + DKH => ADP + H+ + DKHP | cytosol | - | CDC32193.1 | -
FACOAL140(ISO) | fa1 + ATP + CoA => fa1coa + PPi + AMP | cytosol | 6.2.1.3 | CDC32535.1 | -
CDP-diacylglycerol synthetase (n-C16:0) | 1,2-dihexadecanoyl-sn-glycerol 3-phosphate + CTP => PPi + H+ + CDP-1,2-dihexadecanoylglycerol | cytosol | 2.7.7.41 | CDC33067.1 | -
PPTT | Isopentenyldiphosphate + pendp => PPi + H+ + all-trans-Hexaprenyl diphosphate | cytosol | 2.5.1.-, 2.5.1.33 | CDC32262.1 | -
trans-hexaprenyltranstransferase | Isopentenyldiphosphate + all-trans-Hexaprenyl diphosphate => all-trans-Heptaprenyl diphosphate + PPi + H+ | cytosol | 2.5.1.-, 2.5.1.30 | CDC32262.1 | -
rxn12008 | Isopentenyldiphosphate + all-trans-Heptaprenyl diphosphate => Farnesylfarnesylgeraniol + PPi + H+ | cytosol | 2.5.1.- | - | -
FACOAL170(ISO) | fa11 + ATP + CoA => fa11coa + PPi + AMP | cytosol | 6.2.1.3 | CDC32535.1 | -
isopentadecanoyl-lipoteichoic acid synthesis (n=24), linked, unsubstituted | Diglucosyl-1,2 diisopentadecanoylglycerol + 24 CDPglycerol <=> Isopentadecanoyllipoteichoic acid (n=24), linked, unsubstituted + 24 CMP + 24 H+ | cytosol | 2.7.8.12 | CDC32395.1 | -
Lysophospholipase L1 (2-acylglycerophosphoethanolamine, n-C18:0) (periplasm) | H2O + H+ + L-2-Lysophosphatidylethanolamine => Glycerophosphoethanolamine + ocdca | cytosol | 3.1.1.5 | CDC33588.1 | -
FACOAL150(ISO) | fa3 + ATP + CoA => fa3coa + PPi + AMP | cytosol | 6.2.1.3 | CDC32535.1 | -
isopentadecanoyl-phosphatidate cytidylyltransferase | 1,2-diisopentadecanoyl-sn-glycerol 3-phosphate + CTP => PPi + H+ + CDP-1,2-diisopentadecanoylglycerol | cytosol | 2.7.7.41 | CDC33067.1 | -
Lysophospholipase L2 (2-acylglycerophosphotidate, n-C14:1) | 2-tetradec-7-enoyl-sn-glycerol 3-phosphate + H2O => 2 H+ + Glycerol-3-phosphate + tetradecenoate | cytosol | 3.1.1.5 | CDC33588.1 | -
murein D,D-endopeptidase (murein4px4px4p) (periplasm) | three disacharide linked murein units (tetrapeptide crosslinked tetrapeptide (A2pm->D-ala) & tetrapeptide corsslinked tetrapeptide (A2pm->D-ala)) (middle of chain) + H2O <=> three disacharide linked murein units (tetrapeptide crosslinked tetrapeptide (A2pm->D-ala), one uncrosslinked tetrapaptide) (middle of chain) | cytosol | - | CDC33662.1 or CDC32281.1 or CDC33005.1 | -
myristoyl-lipoteichoic acid synthesis (n=24), linked, unsubstituted | Diglucosyl-1,2 dimyristoylglycerol + 24 CDPglycerol <=> Myristoyllipoteichoic acid (n=24), linked, unsubstituted + 24 CMP + 24 H+ | cytosol | 2.7.8.12 | CDC32395.1 | -
Undecaprenyl-diphospho-N-acetylmuramoyl-(N-acetylglucosamine)- | ATP + NH3 + Undecaprenyl-diphospho-N-acetylmuramoyl--N-acetylglucosamine-L-ala-D-glu-meso-2-6-diaminopimeloyl-D-ala-D-ala => Undecaprenyl-diphospho-N-acetylmuramoyl-(N-acetylglucosamine)-L-alanyl-D-glutaminyl-meso-2,6-diaminopimeloyl-D-alanyl-D-alanine + ADP + Phosphate + H+ | cytosol | 6.3.1.2 | CDC33366.1 | -
CDP-glycerol:poly(glycerophosphate) glycerophosphotransferase | N-Acetyl-beta-D-mannosaminyl-1,4-N-acetyl-D- glucosaminyldiphosphoundecaprenol + 45 CDPglycerol <=> 45 CMP + 45 H+ + Prenol-45n teichoic acid | cytosol | 2.7.8.12 | CDC32395.1 | -
Poly(glycerol-phosphate) alpha-glucosyltransferase | 45 UDP-glucose + Prenol-45n teichoic acid => 45 UDP + Prenol-45n teichoic acid-glucose substituted | cytosol | 2.4.1.52 | - | -
palmitoyl-lipoteichoic acid synthesis (n=24), linked, unsubstituted | Diglucosyl-1,2 dipalmitoylglycerol + 24 CDPglycerol <=> Palmitoyllipoteichoic acid (n=24), linked, unsubstituted + 24 CMP + 24 H+ | cytosol | 2.7.8.12 | CDC32395.1 | -
isoheptadecanoyl-phosphatidate cytidylyltransferase | 1,2-diisoheptadecanoyl-sn-glycerol 3-phosphate + CTP => PPi + H+ + CDP-1,2-diisoheptadecanoylglycerol | cytosol | 2.7.7.41 | CDC33067.1 | -
Nucleoside triphosphate pyrophosphorylase (dttp) | H2O + TTP => PPi + 2 H+ + dTMP | cytosol | 3.6.1.- | CDC33085.1 | -
rxn42230_c0 | Reduced-Flavoproteins + 2 Cbi(II) + 2 ATP <=> Oxidized-Flavoproteins + 3 H+ + 2 Triphosphate + 2 Adenosyl cobinamide | cytosol | 2.5.1.17 | CDC32889.1 | -
adenylate kinase (Inorganic triphosphate) | AMP + Triphosphate <=> ADP + PPi | cytosol | - | CDC32121.1 | -
rxn04132 | 5-Hydroxyisourate + H2O => CO2 + H+ + (R)-Allantoin | cytosol | - | - | -
rxn04133 | H2O + 5-Hydroxyisourate => Allantoin + CO2 + H+ | cytosol | - | - | -
RXN-13329 | NH3 + Glyoxalate => Iminoglycine + H2O | cytosol | - | - | -
O-Succinylbenzoyl-CoA 1,4-dihydroxy-2-naphthoate-lyase | Succinylbenzoyl-CoA => CoA + 1-4-Dihydroxy-2-naphthoate | cytosol | 4.1.3.36 | - | -
NCAIR synthetase and NCAIR mutase | ATP + H2CO3 + AIR => ADP + Phosphate + H+ + 5'-Phosphoribosyl-4-carboxy-5-aminoimidazole | cytosol | - | - | -
Biotin synthase | Dethiobiotin + H2O + ATP + 2 NAD + H2S => 2 NADH + PPi + AMP + 3 H+ + BIOT | cytosol | - | - | -
stearoyl-UDP-glucosyltransferase (monoglucosyl) | 1,2-Diacyl-sn-glycerol dioctadecanoyl + UDP-glucose => Monoglucosyl-1,2 distearoylglycerol + UDP | cytosol | - | - | -
stearoyl-UDP-glucosyltransferase (diglucosyl) | UDP-glucose + Monoglucosyl-1,2 distearoylglycerol => UDP + Diglucosyl-1,2 distearoylglycerol | cytosol | - | - | -
stearoyl-lipoteichoic acid synthesis (n=24), linked, unsubstituted | Diglucosyl-1,2 distearoylglycerol + 24 CDPglycerol <=> Stearoyllipoteichoic acid (n=24), linked, unsubstituted + 24 CMP + 24 H+ | cytosol | 2.7.8.12 | CDC32395.1 | -
stearoyl-lipoteichoic acid synthesis (n=24), linked, N-acetylglucosamine substituted | 24 UDP-N-acetylglucosamine + Stearoyllipoteichoic acid (n=24), linked, unsubstituted => 24 UDP + Stearoyllipoteichoic acid (n=24), linked, N-acetyl-D-glucosamine | cytosol | 2.7.8.- | - | -
stearoyl-lipoteichoic acid synthesis (n=24), linked, glucose substituted | 24 UDP-glucose + Stearoyllipoteichoic acid (n=24), linked, unsubstituted => 24 UDP + Stearoyllipoteichoic acid (n=24), linked, glucose substituted | cytosol | 2.4.1.52 | - | -
fumarate reductase | Fumarate + 2-Demethylmenaquinol 8 => Succinate + 2-Demethylmenaquinone 8 | cytosol | 1.3.99.1 | - | -
diacylglycerol kinase (n-C18:0) | ATP + 1,2-Diacyl-sn-glycerol dioctadecanoyl => ADP + 1,2-dioctadecanoyl-sn-glycerol 3-phosphate | cytosol | 2.7.1.107 | - | -
CDP-diacylglycerol synthetase (n-C18:0) | 1,2-dioctadecanoyl-sn-glycerol 3-phosphate + CTP => CDP-1,2-dioctadecanoylglycerol + PPi + H+ | cytosol | 2.7.7.41 | CDC33067.1 | -
Adenosine 3',5'-bisphosphate 3'-phosphohydrolase | H2O + Adenosine 3-5-bisphosphate => Phosphate + AMP | cytosol | 3.1.3.7 | - | -
L-Arginine,NADPH:oxygen oxidoreductase (nitric-oxide-forming) | NADPH + 3 O2 + 2 L-Arginine => 2 H2O + NADP + H+ + 2 Citrulline + 2 NO | cytosol | 1.14.13.39 | - | -
Nitrite reductase cytochrome-c type | H2O + NO + Cytochrome-C-red => H+ + Nitrite + Cytochrome-C-ox | cytosol | - | - | -
CYSTATHIONASE-RXN | H2O + (2R)-2-azaniumyl-4-{[(2R)-2-azaniumyl-2-carboxylatoethyl]sulfanyl}butanoate => L-Cysteine + L-Homoserine | cytosol | - | - | -
uridine phosphorylase | Phosphate + Deoxyuridine => Uracil + Ribose 1-phosphate | cytosol | - | - | -
biotin-carboxyl-carrier-protein:carbon-dioxide ligase (ADP-forming) | H2CO3 + Holo-[carboxylase] + ATP => Carboxybiotin-carboxyl-carrier protein + ADP + Phosphate + H+ | cytosol | 6.3.4.14 | CDC32091.1 | -
Acetyl-CoA:carbon-dioxide ligase (ADP-forming) | Acetyl-CoA + Carboxybiotin-carboxyl-carrier protein => Malonyl-CoA + Holo-[carboxylase] | cytosol | 6.4.1.2 | CDC33372.1 and CDC33372.1 | -